# Tryptophan metabolism - Dehalococcoides mccartyi DCMB5
KEGG pathway dmd00380
Organism: Dehalococcoides mccartyi DCMB5 (Prokaryotes > Bacteria > Chloroflexota > Dehalococcoides)
The steps and any description are KEGG's general ones. This genome's genes are matched to them by orthology.
Class: Metabolism > Amino acid metabolism

[Reactions]
* L-Formylkynurenine => L-Kynurenine. L-Formylkynurenine + H2O <=> Formate + L-Kynurenine (R01959, EC 3.5.1.9). Catalysed by arylformamidase: dcmb_645.
* Formylanthranilate => Anthranilate. Formylanthranilate + H2O <=> Formate + Anthranilate (R00988, EC 3.5.1.9). Catalysed by arylformamidase: dcmb_645.
* 5-Hydroxy-N-formylkynurenine => 5-Hydroxykynurenine. 5-Hydroxy-N-formylkynurenine + H2O <=> 5-Hydroxykynurenine + Formate (R04911, EC 3.5.1.9). Catalysed by arylformamidase: dcmb_645.
